One subsystem of Methylacidiphylum fumariolicum Pic - GEMv1.0.2 (cristalzucsd/Methylacidiphilum_fumariolicum), a genome-scale metabolic model of an organism or community that the file does not name: 7 reactions and 7 genes.
The model file names no subsystems; reactions are grouped by the subsystem or pathway that their identifiers have in BiGG, VMH, KEGG or MetaCyc, so a group may be only a fragment of its pathway.

reaction | equation | compartment | EC | gene rule | PMID
Formate-hydrogen lyase | formate + H+ => CO2 + H2 | cytosol | - | fdhF [KZZ20_RS09665] and KZZ20_RS09660 | - Closed in the default model.
D-lactate dehydrogenase | (R)-lactate + NAD+ <=> NADH + H+ + pyruvate | cytosol | 1.1.1.28 | KZZ20_RS10355 and KZZ20_RS10360 | -
Acetaldehyde dehydrogenase (acetylating) | acetyl-CoA + NADH + H+ <=> acetaldehyde + CoA + NAD+ | cytosol | 1.2.1.10 | - | -
Alcohol dehydrogenase (ethanol) | acetaldehyde + NADH + H+ => ethanol + NAD+ | cytosol | 1.1.1.1 | KZZ20_RS06990 | -
Phosphotransacetylase | acetyl-CoA + phosphate <=> acetyl phosphate + CoA | cytosol | 2.3.1.8 | - | -
Acetate kinase | acetyl phosphate + ADP => acetate + ATP | cytosol | 2.7.2.1, 2.7.2.15 | KZZ20_RS01220 | -
Acetyl-CoA synthetase | acetate + ATP + CoA => acetyl-CoA + AMP + diphosphate | cytosol | 6.2.1.1 | acs [KZZ20_RS00640] | -

Genes: fdhF, KZZ20_RS09660, KZZ20_RS10355, KZZ20_RS10360, KZZ20_RS06990, acs, KZZ20_RS01220

Subsystem: Pyruvate metabolism